Transport, Outer Membrane Porin in Prevotella dentasini JCM 15908
Subsystem of EMBL GEMs Prevotella dentasini JCM 15908, a genome-scale metabolic model of Prevotella dentasini JCM 15908. It holds 61 reactions and 4 genes.
The model file names no subsystems; reactions are grouped by the subsystem or pathway that their identifiers have in BiGG, VMH, KEGG or MetaCyc, so a group may be only a fragment of its pathway.

- L-alanine-D-glutamate-meso-2,6-diaminoheptanedioate [extracellular space] <-> L-alanine-D-glutamate-meso-2,6-diaminoheptanedioate [periplasm]. LalaDgluMdap (tripeptide) transport via diffusion (extracellular to periplasm), no gene assigned.
- L-alanine-D-glutamate-meso-2,6-diaminoheptanedioate-D-alanine [extracellular space] <-> L-alanine-D-glutamate-meso-2,6-diaminoheptanedioate-D-alanine [periplasm]. LalaDgluMdapDala (pentapeptide) transport via diffusion (extracellular to periplasm), no gene assigned.
- Acetate [extracellular space] <-> Acetate [periplasm]. Acetate transport via diffusion (extracellular to periplasm), encoded by WP_025003305.1.
- D-Alanyl-D-alanine [extracellular space] <-> D-Alanyl-D-alanine [periplasm]. D-alanyl-D-alanine (DalaDala) transport via diffusion (extracellular to periplasm), no gene assigned.
- N-Acetyl-D-glucosamine(anhydrous)N-Acetylmuramic acid [extracellular space] <-> N-Acetyl-D-glucosamine(anhydrous)N-Acetylmuramic acid [periplasm]. GlcNAc-anhMurNAc transport via diffusion (extracellular to periplasm), no gene assigned.
- L-Asparagine [extracellular space] <-> L-Asparagine [periplasm]. L-asparagine transport via diffusion (extracellular to periplasm), no gene assigned.
- Butyrate (n-C4:0) [extracellular space] <-> Butyrate (n-C4:0) [periplasm]. Butyrate transport via diffusion (extracellular to periplasm), encoded by WP_025003305.1.
- Calcium [extracellular space] <-> Calcium [periplasm]. Calcium (Ca+2) transport via diffusion (extracellular to periplasm) (EC 3.6.3.8), encoded by WP_025003305.1.
- Cadmium [extracellular space] <-> Cadmium [periplasm]. Cadmium (Cd+2) transport via diffusion (extracellular to periplasm), encoded by WP_025003305.1.
- Chloride [extracellular space] <-> Chloride [periplasm]. Chloride (Cl-1) transport via diffusion (extracellular to periplasm), encoded by WP_025003305.1.
- CO2 [extracellular space] <-> CO2 [periplasm]. CO2 transport via diffusion (extracellular to periplasm), encoded by WP_025003305.1.
- Co2+ [extracellular space] <-> Co2+ [periplasm]. Cobalt (Co+2) transport via diffusion (extracellular to periplasm), encoded by WP_025003305.1.
- Cu2+ [extracellular space] <-> Cu2+ [periplasm]. Copper (Cu+2) transport via diffusion (extracellular to periplasm), encoded by WP_025003305.1.
- L-Cysteine [extracellular space] <-> L-Cysteine [periplasm]. L-cysteine transport via diffusion (extracellular to periplasm), no gene assigned.
- Cytidine [extracellular space] <-> Cytidine [periplasm]. Cytidine transport via diffusion (extracellular to periplasm), no gene assigned.
- D-Alanine [extracellular space] <-> D-Alanine [periplasm]. D-Alanine transport via diffusion (extracellular to periplasm), no gene assigned.
- D Arabinose [extracellular space] <-> D Arabinose [periplasm]. D-arabinose transport via diffusion (extracellular to periplasm), encoded by WP_025002531.1.
- Decanoate (n-C10:0) [extracellular space] <-> Decanoate (n-C10:0) [periplasm]. Decanoate transport via diffusion (extracellular to periplasm), no gene assigned.
- Deoxyguanosine [extracellular space] <-> Deoxyguanosine [periplasm]. Deoxyguanosine transport via diffusion (extracellular to periplasm), no gene assigned.
- Deoxyinosine [extracellular space] <-> Deoxyinosine [periplasm]. Deoxyinosine transport via diffusion (extracellular to periplasm), no gene assigned.
- Ethanol [extracellular space] <-> Ethanol [periplasm]. Ethanol transport via diffusion (extracellular to periplasm), encoded by WP_025003305.1.
- Fe2+ [extracellular space] <-> Fe2+ [periplasm]. Iron (II) transport via diffusion (extracellular to periplasm), encoded by WP_025003305.1.
- Fe3+ [extracellular space] <-> Fe3+ [periplasm]. Iron (III) transport via diffusion (extracellular to periplasm), encoded by WP_025003305.1.
- Formate [extracellular space] <-> Formate [periplasm]. Formate transport via diffusion (extracellular to periplasm), encoded by WP_025003305.1.
- Sn-Glycero-3-phosphoethanolamine [extracellular space] <-> Sn-Glycero-3-phosphoethanolamine [periplasm]. Glycero-3-phosphoethanolamine transport via diffusion (extracellular to periplasm), no gene assigned.
- D-Glucuronate [extracellular space] <-> D-Glucuronate [periplasm]. D-glucuronat transport via diffusion (extracellular to periplasm), encoded by WP_025003305.1.
- L-Glutamine [extracellular space] <-> L-Glutamine [periplasm]. L-glutamine transport via diffusion (extracellular to periplasm), no gene assigned.
- Glycerol 3-phosphate [extracellular space] <-> Glycerol 3-phosphate [periplasm]. Glycerol-3-phosphate transport via diffusion (extracellular to periplasm), no gene assigned.
- Glycerol [extracellular space] <-> Glycerol [periplasm]. Glycerol transport via diffusion (extracellular to periplasm), encoded by WP_025003305.1.
- Guanosine [extracellular space] <-> Guanosine [periplasm]. Guanosine transport via diffusion (extracellular to periplasm), no gene assigned.
- H2O [extracellular space] <-> H2O [periplasm]. H2O transport via diffusion (extracellular to periplasm), encoded by WP_025003305.1 or WP_025003384.1 or WP_084607846.1 (can also be spontaneous).
- Hydrogen sulfide [extracellular space] <-> Hydrogen sulfide [periplasm]. H2s transport via diffusion (extracellular to periplasm), no gene assigned.
- H2 [extracellular space] <-> H2 [periplasm]. Hydrogen transport via diffusion (extracellular to periplasm), encoded by WP_025003305.1.
- H+ [extracellular space] <-> H+ [periplasm]. Proton transport via diffusion (extracellular to periplasm), encoded by WP_025003305.1.
- Hexanoate (n-C6:0) [extracellular space] <-> Hexanoate (n-C6:0) [periplasm]. Hexanoate transport via diffusion (extracellular to periplasm), no gene assigned.
- Hypoxanthine [extracellular space] <-> Hypoxanthine [periplasm]. Hypoxanthine transport via diffusion (extracellular to periplasm), encoded by WP_025003305.1.
- L-Isoleucine [extracellular space] <-> L-Isoleucine [periplasm]. L-isoleucine transport via diffusion (extracellular to periplasm), encoded by WP_025003305.1.
- Potassium [extracellular space] <-> Potassium [periplasm]. Potassium transport via diffusion (extracellular to periplasm), encoded by WP_025003305.1.
- L-alanine-L-glutamate [extracellular space] <-> L-alanine-L-glutamate [periplasm]. L-alanyl-L-glutamate transport via diffusion (extracellular to periplasm), no gene assigned.
- L-Leucine [extracellular space] <-> L-Leucine [periplasm]. L-leucine transport via diffusion (extracellular to periplasm), encoded by WP_025003305.1.
- L-Lysine [extracellular space] <-> L-Lysine [periplasm]. L-lysine transport via diffusion (extracellular to periplasm), encoded by WP_025003305.1.
- Methanol [extracellular space] <-> Methanol [periplasm]. Methanol transport via diffusion (extracellular to periplasm), encoded by WP_025003305.1.
- Magnesium [extracellular space] <-> Magnesium [periplasm]. Magnesium (Mg+2) transport via diffusion (extracellular to periplasm), encoded by WP_025003305.1.
- Mn2+ [extracellular space] <-> Mn2+ [periplasm]. Manganese (Mn+2) transport via diffusion (extracellular to periplasm), encoded by WP_025003305.1.
- Sodium [extracellular space] <-> Sodium [periplasm]. Sodium transport via diffusion (extracellular to periplasm), encoded by WP_025003305.1.
- Ammonium [extracellular space] <-> Ammonium [periplasm]. Ammonia transport via diffusion (extracellular to periplasm), encoded by WP_025003305.1 (can also be spontaneous).
- Nickel [extracellular space] <-> Nickel [periplasm]. Nickel transport via diffusion (extracellular to periplasm), encoded by WP_025003305.1.
- Nitrite [extracellular space] <-> Nitrite [periplasm]. Nitrite transport via diffusion (extracellular to periplasm), encoded by WP_025003305.1.
- Nitrate [extracellular space] <-> Nitrate [periplasm]. Nitrate transport via diffusion (extracellular to periplasm), encoded by WP_025003305.1.
- Octanoate (n-C8:0) [extracellular space] <-> Octanoate (n-C8:0) [periplasm]. Octanoate transport via diffusion (extracellular to periplasm), no gene assigned.
- Phosphate [extracellular space] <-> Phosphate [periplasm]. Phosphate transport via diffusion (extracellular to periplasm), encoded by WP_025003305.1.
- L-Prolinylglycine [extracellular space] <-> L-Prolinylglycine [periplasm]. L-Prolinylglycine transport via diffusion (extracellular to periplasm), no gene assigned.
- Pyruvate [extracellular space] <-> Pyruvate [periplasm]. Pyruvate transport via diffusion (extracellular to periplasm), encoded by WP_025003305.1.
- Sulfite [extracellular space] <-> Sulfite [periplasm]. Sulfite transport via diffusion (extracellular to periplasm), encoded by WP_025003305.1.
- Sulfate [extracellular space] <-> Sulfate [periplasm]. Sulfate transport via diffusion (extracellular to periplasm), encoded by WP_025003305.1.
- D-tartrate [extracellular space] <-> D-tartrate [periplasm]. D-tartrate transport via diffusion (extracellular to periplasm), no gene assigned.
- Thymidine [extracellular space] <-> Thymidine [periplasm]. Thymidine transport via diffusion (extracellular to periplasm), no gene assigned.
- Thiosulfate [extracellular space] <-> Thiosulfate [periplasm]. Thiosulfate transport via diffusion (extracellular to periplasm), encoded by WP_025003305.1.
- L-Valine [extracellular space] <-> L-Valine [periplasm]. L-valine transport via diffusion (extracellular to periplasm), encoded by WP_025003305.1.
- Xanthosine [extracellular space] <-> Xanthosine [periplasm]. Xanthosine transport via diffusion (extracellular to periplasm), no gene assigned.
- Zinc [extracellular space] <-> Zinc [periplasm]. Zinc (Zn+2) transport via diffusion (extracellular to periplasm), encoded by WP_025003305.1.